Pathway: Naphthalene degradation - Rhodovulum sp. HP10
KEGG pathway rhov00626
Organism: Rhodovulum sp. HP10 (Prokaryotes > Bacteria > Alphaproteobacteria > Rhodovulum)
Derived from the reference map by orthology, which does not show that the pathway is active here.
Class: Metabolism > Xenobiotics biodegradation and metabolism

Reactions:
- 1-Hydroxymethylnaphthalene => 1-Naphthaldehyde. 1-Hydroxymethylnaphthalene + NAD+ <=> 1-Naphthaldehyde + NADH + H+ (R06917, EC 1.1.1.1). Catalysed by S-(hydroxymethyl)glutathione dehydrogenase / alcohol dehydrogenase: ACK8CO_12120; alcohol dehydrogenase, propanol-preferring: ACK8CO_02515, adhP (ACK8CO_14790).
- (2-Naphthyl)methanol => 2-Naphthaldehyde. (2-Naphthyl)methanol + NAD+ <=> 2-Naphthaldehyde + NADH + H+ (R06927, EC 1.1.1.1). Catalysed by S-(hydroxymethyl)glutathione dehydrogenase / alcohol dehydrogenase: ACK8CO_12120; alcohol dehydrogenase, propanol-preferring: ACK8CO_02515, adhP.
